One subsystem of Path2Models BMID000000140643, a genome-scale metabolic model of Terriglobus saanensis (strain ATCC BAA-1853 / DSM 23119 / SP1PR4): 26 reactions and 40 genes.
The model assigns no subsystems; reactions are grouped by the KEGG pathway of their KEGG reaction, so a group may be only a fragment of its pathway. Arrows are two-way because the pipeline did not curate directions.

1. Succinate:CoA ligase (ADP-forming), EC 6.2.1.4, 6.2.1.5
   ADP + phosphate + succinyl-CoA(5-) <-> CoA + succinate(2-) + ATP  (intracellular)
   Genes: AciPR4_3148 or AciPR4_3149
   KEGG R00405

2. Succinate:(acceptor) oxidoreductase, EC 1.3.5.1, 1.3.99.1
   H(+) + succinate(2-) + FAD <-> H(+) + FADH2 + fumarate(2-)  (intracellular)
   Genes: AciPR4_1010 or AciPR4_1011 or AciPR4_1012
   KEGG R00408

3. (S)-malate hydro-lyase (fumarate-forming), EC 4.2.1.2
   H2O + fumarate(2-) <-> (S)-malate  (intracellular)
   Genes: AciPR4_1286 or MetaCyc_GHYY_1297_MONOMER
   KEGG R01082

4. succinyl-CoA:malate CoA-transferase, EC 2.8.3.-
   succinyl-CoA(5-) + (S)-malate <-> (S)-malyl-CoA + succinate(2-)  (intracellular)
   Genes: AciPR4_3148 or AciPR4_3149
   KEGG R00406

5. (3S)-3-carboxy-3-hydroxypropanoyl-CoA glyoxylate-lyase (acetyl-CoA-forming), EC 4.1.3.24
   acetyl-CoA(4-) + glyoxylate <-> (S)-malyl-CoA  (intracellular)
   KEGG R00473

6. (S)-malate:NAD+ oxidoreductase, EC 1.1.1.299, 1.1.1.37, 1.1.1.38
   H(+) + NADH(2-) + oxaloacetate <-> NAD(+) + (S)-malate  (intracellular)
   Genes: MetaCyc_GHYY_1011_MONOMER
   KEGG R00342

7. (S)-3-Hydroxybutanoyl-CoA:NAD+ oxidoreductase, EC 1.1.1.157, 1.1.1.211, 1.1.1.35
   H(+) + NADH(2-) + acetoacetyl-CoA(4-) <-> (S)-3-hydroxybutanoyl-CoA(4-) + NAD(+)  (intracellular)
   Genes: AciPR4_2210
   KEGG R01975

8. 5-methyltetrahydrofolate:NAD+ oxidoreductase, EC 1.5.1.20
   H(+) + NADH(2-) + (6R)-5,10-methylenetetrahydrofolate <-> 5-methyltetrahydrofolate(2-) + NAD(+)  (intracellular)
   Genes: MetaCyc_GHYY_1333_MONOMER
   KEGG R07168

9. isocitrate hydro-lyase (cis-aconitate-forming), EC 4.2.1.3
   H2O + cis-aconitate(3-) <-> isocitrate(3-)  (intracellular)
   Genes: AciPR4_2800 or AciPR4_3821
   KEGG R01900

10. Isocitrate:NADP+ oxidoreductase (decarboxylating), EC 1.1.1.42
   CO(2) + 2-oxoglutarate + NADPH <-> NADP(+) + isocitrate(3-)  (intracellular)
   Genes: AciPR4_1000
   KEGG R00267

11. 5,10-methylenetetrahydrofolate:NADP+ oxidoreductase, EC 1.5.1.5
   (6R)-5,10-methylenetetrahydrofolate + NADP(+) <-> (6R)-5,10-methenyltetrahydrofolate + NADPH  (intracellular)
   Genes: AciPR4_0501 or MetaCyc_GHYY_507_MONOMER
   KEGG R01220

12. 5,10-Methenyltetrahydrofolate 5-hydrolase (decyclizing), EC 3.5.4.9, 6.3.4.3
   H2O + (6R)-5,10-methenyltetrahydrofolate <-> H(+) + 10-formyltetrahydrofolate(2-)  (intracellular)
   Genes: AciPR4_0501 or MetaCyc_GHYY_507_MONOMER
   KEGG R01655

13. Formate:tetrahydrofolate ligase (ADP-forming), EC 3.5.4.9, 6.3.4.3
   ATP + formate + (6S)-5,6,7,8-tetrahydrofolate <-> 10-formyltetrahydrofolate(2-) + ADP + phosphate  (intracellular)
   Genes: AciPR4_0504 or AciPR4_0954 or MetaCyc_GHYY_507_MONOMER
   KEGG R00943

14. formate:NADP+ oxidoreductase, EC 1.2.1.2, 1.2.1.43
   formate + NADP(+) <-> CO(2) + NADPH  (intracellular)
   Genes: AciPR4_0370 or MetaCyc_GHYY_374_MONOMER
   KEGG R00134

15. phosphate:oxaloacetate carboxy-lyase (adding phosphate;phosphoenolpyruvate-forming), EC 4.1.1.31
   H(+) + oxaloacetate + phosphate <-> CO(2) + H2O + phosphoenolpyruvate  (intracellular)
   Genes: AciPR4_3349 or AciPR4_0804
   KEGG R00345

16. pyruvate:ferredoxin 2-oxidoreductase (CoA-acetylating), EC 1.2.7.-, 1.2.7.1
   H(+) + CO(2) + reduced ferredoxin + acetyl-CoA(4-) <-> CoA + oxidized ferredoxin + pyruvate  (intracellular)
   Genes: AciPR4_0011 or AciPR4_2172
   KEGG R01196

17. 2-oxoglutarate:ferredoxin oxidoreductase (decarboxylating), EC 1.2.7.3
   2 H(+) + CO(2) + 2 reduced ferredoxin + succinyl-CoA(5-) <-> CoA + 2 oxidized ferredoxin + 2-oxoglutarate  (intracellular)
   Genes: AciPR4_0011 or AciPR4_0074 or AciPR4_0636
   KEGG R01197

18. ATP:pyruvate,water phosphotransferase, EC 2.7.9.2
   H2O + pyruvate + ATP <-> 2 H(+) + AMP + phosphoenolpyruvate + phosphate  (intracellular)
   Genes: AciPR4_3275
   KEGG R00199

19. Pyruvate:carbon-dioxide ligase (ADP-forming), EC 6.4.1.1
   pyruvate + ATP + bicarbonate <-> H(+) + oxaloacetate + ADP + phosphate  (intracellular)
   Genes: MetaCyc_GHYY_2066_MONOMER
   KEGG R00344

20. acetyl-CoA:oxaloacetate C-acetyltransferase [(pro-S)-carboxymethyl-forming, ADP-phosphorylating], EC 2.3.3.8, 4.1.3.6
   CoA + citrate + ATP <-> acetyl-CoA(4-) + oxaloacetate + ADP + phosphate  (intracellular)
   Genes: AciPR4_2993
   KEGG R00352

21. Acetate:CoA ligase (AMP-forming), EC 6.2.1.1
   diphosphate(3-) + AMP + acetyl-CoA(4-) <-> CoA + acetate + ATP  (intracellular)
   Genes: AciPR4_1147 or MetaCyc_GHYY_1159_MONOMER
   KEGG R00235

22. ATP:acetate phosphotransferase, EC 2.7.2.1, 2.7.2.15
   acetyl phosphate(2-) + ADP <-> acetate + ATP  (intracellular)
   Genes: AciPR4_0488 or MetaCyc_GHYY_494_MONOMER
   KEGG R00315

23. Acetyl-CoA:carbon-dioxide ligase (ADP-forming), EC 6.4.1.2
   H(+) + malonyl-CoA(5-) + ADP + phosphate <-> acetyl-CoA(4-) + ATP + bicarbonate  (intracellular)
   Genes: AciPR4_1939 or AciPR4_2043 or AciPR4_2044 or AciPR4_4125
   KEGG R00742

24. acetyl-CoA:phosphate acetyltransferase, EC 2.3.1.8
   CoA + acetyl phosphate(2-) <-> acetyl-CoA(4-) + phosphate  (intracellular)
   KEGG R00230

25. citrate hydro-lyase (cis-aconitate-forming), EC 4.2.1.3, 4.2.1.4
   H2O + cis-aconitate(3-) <-> citrate  (intracellular)
   Genes: AciPR4_2800 or AciPR4_3821 or MetaCyc_GHYY_2831_MONOMER or MetaCyc_GHYY_2835_MONOMER or MetaCyc_GHYY_3873_MONOMER
   KEGG R01325

26. Methylmalonyl-CoA epimerase, EC 5.1.99.1
   (R)-methylmalonyl-CoA(5-) <-> (S)-methylmalonyl-CoA(5-)  (intracellular)
   Genes: AciPR4_3516
   KEGG R02765

Genes: AciPR4_1147, MetaCyc_GHYY_1159_MONOMER, AciPR4_3148, AciPR4_3149, AciPR4_1286, MetaCyc_GHYY_1297_MONOMER, AciPR4_2800, AciPR4_3821, MetaCyc_GHYY_2831_MONOMER, MetaCyc_GHYY_2835_MONOMER, MetaCyc_GHYY_3873_MONOMER, AciPR4_3516, AciPR4_0488, MetaCyc_GHYY_494_MONOMER, AciPR4_1000, AciPR4_3349, AciPR4_0804, AciPR4_1939, AciPR4_2043, AciPR4_2044, AciPR4_4125, AciPR4_1010, AciPR4_1011, AciPR4_1012, AciPR4_0501, MetaCyc_GHYY_507_MONOMER, AciPR4_2210, AciPR4_0504, AciPR4_0954, AciPR4_0011, AciPR4_2172, AciPR4_2993, AciPR4_3275, AciPR4_0074, AciPR4_0636, AciPR4_0370, MetaCyc_GHYY_374_MONOMER, MetaCyc_GHYY_1333_MONOMER, MetaCyc_GHYY_1011_MONOMER, MetaCyc_GHYY_2066_MONOMER

Subsystem: Carbon fixation pathways in prokaryotes